Vitamin B6 metabolism in Lactiplantibacillus plantarum
Subsystem of Lactobacillus plantarum strain NRCC1 (Tjmoutinho/Lactobacillus), a genome-scale metabolic model of Lactiplantibacillus plantarum. It holds 7 reactions and 4 genes.
The model file names no subsystems; reactions are grouped by the subsystem or pathway that their identifiers have in BiGG, VMH, KEGG or MetaCyc, so a group may be only a fragment of its pathway.

reaction | equation | compartment | EC | gene rule | PMID
rxn01331_c: D-erythrose 4-phosphate:NAD+ oxidoreductase | H2O + NAD + D-Erythrose4-phosphate => NADH + 2 H+ + 4-Phosphoerythronate | cytosol | 1.2.1.72 | 1590_._263_._peg_._639 | -
rxn00124_c: ATP:pyridoxal 5'-phosphotransferase | ATP + Pyridoxal <=> ADP + Pyridoxal phosphate + H+ | cytosol | 2.7.1.35 | 1590_._263_._peg_._493 | -
rxn03446_c: O-Phospho-4-hydroxy-L-threonine phospho-lyase (adding water) | H2O + 4-(Phosphonooxy)-threonine => Phosphate + 4-Hydroxy-L-threonine | cytosol | 4.2.3.1 | 1590_._263_._peg_._2241 | -
rxn01396_c: ATP:pyridoxine 5'-phosphotransferase | ATP + Pyridoxol <=> ADP + H+ + Pyridoxine phosphate | cytosol | 2.7.1.-, 2.7.1.35 | 1590_._263_._peg_._493 | -
rxn01807_c: ATP:pyridoxal 5'-phosphotransferase | ATP + PM <=> ADP + H+ + Pyridoxamine phosphate | cytosol | 2.7.1.35 | 1590_._263_._peg_._493 | -
rxn03445_c: O-Phospho-4-hydroxy-L-threonine:2-oxoglutarate aminotransferase | 2-Oxoglutarate + 4-(Phosphonooxy)-threonine <=> L-Glutamate + 2-Oxo-3-hydroxy-4-phosphobutanoate | cytosol | 2.6.1.52 | 1590_._263_._peg_._176 | -
rxn05144_c: Pyridoxal 5-phosphate synthase | L-Glutamine + Glyceraldehyde3-phosphate + D-Ribulose5-phosphate => 3 H2O + Phosphate + Pyridoxal phosphate + L-Glutamate + H+ | cytosol | - | - | -

Genes: 1590_._263_._peg_._639, 1590_._263_._peg_._493, 1590_._263_._peg_._2241, 1590_._263_._peg_._176